Organism: Saccharomyces cerevisiae
Category: Metabolite Pathway / Metabolic

Description:
The biosynthesis of cardiolipin (CL) begins in the endoplasmic reticulum. Glycerone phosphate interacts with an NADPH resulting in the release of NADP and glycerol 3-phosphate. Glycerol 3-phosphate reacts with glycerol-3-phosphate O-acyltransferase resulting in the release of 1-acyl-sn-glycerol 3-phosphate (lysophosphatidic acid or LysoPA). The resulting compound reacts with an acyl-CoA via lysophosphatidate acyltransferase, resulting in the release of a phosphatidic acid (PA or 1,2-diacyl-sn-glycerol 3-phosphate). Phosphatidic acid is transported to the mitochondrial outer membrane. Once in, it gets transported into the mitochondrial inner membrane. The phosphatidic acid reacts with cytidine triphosphate through a phosphatidate cytidyltransferase resulting in the release of a CDP-diacylglycerol (CDP-DG). The resulting compound reacts with a glycerol 3-phosphate through a CDP-diacylglycerol-glycerol-3-phosphate 3-phosphatidyltransferase resulting in the release of cytidine monophosphate and phosphatidylglycerophosphate (PGP). PGP reacts with phosphatidylglycerophosphatase GEP4 resulting in the release of phosphatidylglycerol (PG). PG reacts with a CDP-DG through a cardiolipin synthase resulting in the release of CL and cytidine monophosphate. Cardiolipin remodelling begins with the removal of an acyl chain to form 1-monolysocardiolipin (1-MLCL) via the lipase Cld1p. This is followed by the enzyme Taz1p transferring an acyl chain from a phospholipid (e.g. phosphatidylcholine) to reform cardiolipin.

Steps:
1. Hydrogen Ion + Glycerone phosphate + NADPH => NADP + Glycerol 3-phosphate
2. (2E)-Hexadecenoyl-CoA + Glycerol 3-phosphate => Coenzyme A + 1-palmitoylglycerol 3-phosphate; catalyst: Glycerol-3-phosphate O-acyltransferase (GPT2, SCT1)
3. Palmityl-CoA + 1-palmitoylglycerol 3-phosphate => Coenzyme A + PA(14:0/14:1(9Z)); catalyst: oleoyl-CoA: lysophosphatidate acyltransferase (LOA1, ALE1, TGL4, SLC1, TGL5)
4. Transport: PA(14:0/14:1(9Z)) [Mitochondrial Outer Membrane] => PA(14:0/14:1(9Z)) [Inner Membrane]; transporter: Ups1/Mdm35p heterodimer (UPS1, MDM35)
5. Transport: PA(14:0/14:1(9Z)) [Endoplasmic Reticulum] => PA(14:0/14:1(9Z)) [Mitochondrial Outer Membrane]; transporter: ERMES COMPLEX (MMM1, MDM12, MDM10, MDM34)
6. PA(14:0/14:1(9Z)) + Cytidine triphosphate + Hydrogen Ion => CDP-DG(14:0/14:1(9Z)) + Pyrophosphate; catalyst: Phosphatidate cytidylyltransferase (CDS1, TAM41); EC 2.7.7.41
7. CDP-DG(14:0/14:1(9Z)) + Glycerol 3-phosphate => Cytidine monophosphate + PGP(16:0/16:0) + Hydrogen Ion; catalyst: CDP-diacylglycerol--glycerol-3-phosphate 3-phosphatidyltransferase (PGS1); EC 2.7.8.5
8. Water + PGP(16:0/16:0) => PG(16:0/16:0) + Phosphate; catalyst: Phosphatidylglycerophosphatase GEP4, mitochondrial (GEP4); EC 3.1.3.27
9. PG(16:0/16:0) + CDP-DG(18:1(11Z)/22:0) => Cytidine monophosphate + CL(14:0/14:1(9Z)/18:1(11Z)/22:0) + Hydrogen Ion; catalyst: Cardiolipin synthase (CMP-forming) (CRD1); EC 2.7.8.41
10. CL(14:0/14:1(9Z)/18:1(11Z)/22:0) => CL(14:0/14:1(9Z)/18:1(11Z)/22:0) (the change is not specified)
11. CL(14:0/14:1(9Z)/18:1(11Z)/22:0) => 1-MLCL(0:0/16:0/16:0/16:0); catalyst: lipase Cldp1 (CENPK1137D_3078)
12. 1-MLCL(0:0/16:0/16:0/16:0) => 2-MLCL(16:0/16:0/16:0/0:0)
13. 2-MLCL(16:0/16:0/16:0/0:0) => 2-MLCL(16:0/16:0/16:0/0:0) (the change is not specified)
14. 2-MLCL(16:0/16:0/16:0/0:0) => CL(14:0/14:1(9Z)/18:1(11Z)/22:0); catalyst: transacylase Taz1p (CENPK1137D_1833)

Proteins:
Glycerol-3-phosphate O-acyltransferase 2 (GPT2, P36148); Glycerol-3-phosphate O-acyltransferase 1 (SCT1, P32784); acyl-CoA:lyso-phospholipid acyltransferase (ALE1, Q08548); Probable 1-acyl-sn-glycerol-3-phosphate acyltransferase (SLC1, P33333); Lipase 4 (TGL4, P36165); Lysophosphatidic acid:oleoyl-CoA acyltransferase 1 (LOA1, Q06508); Lipase 5 (TGL5, Q12043); CDP-diacylglycerol--glycerol-3-phosphate 3-phosphatidyltransferase (PGS1, P25578); Phosphatidate cytidylyltransferase, mitochondrial (TAM41, P53230); Phosphatidylglycerophosphatase GEP4, mitochondrial (GEP4, P38812); Protein UPS1, mitochondrial (UPS1, Q05776); Mitochondrial distribution and morphology protein 34 (MDM34, P53083); Phosphatidate cytidylyltransferase (CDS1, P38221); Mitochondrial distribution and morphology protein 35 (MDM35, O60200); Maintenance of mitochondrial morphology protein 1 (MMM1, P41800); Mitochondrial distribution and morphology protein 10 (MDM10, P18409); Mitochondrial distribution and morphology protein 12 (MDM12, Q92328); Cardiolipin synthase (CMP-forming) (CRD1, Q07560); lipase Cldp1 (CENPK1137D_3078, N1P9W4); transacylase Taz1p (CENPK1137D_1833, N1NWI7)

Metabolites:
(2E)-Hexadecenoyl-CoA; 1-MLCL(0:0/16:0/16:0/16:0); 1-palmitoylglycerol 3-phosphate; 2-MLCL(16:0/16:0/16:0/0:0); CDP-DG(14:0/14:1(9Z)); CDP-DG(18:1(11Z)/22:0); CL(14:0/14:1(9Z)/18:1(11Z)/22:0); Coenzyme A; Cytidine monophosphate; Cytidine triphosphate; Glycerol 3-phosphate; Glycerone phosphate; Hydrogen Ion; NADP; NADPH; PA(14:0/14:1(9Z)); PG(16:0/16:0); PGP(16:0/16:0); Palmityl-CoA; Phosphate; Pyrophosphate; Water

References:
PMID 8196651, PMID 7961476, PMID 15210723, PMID 7476212, PMID 8789261, PMID 9169874, PMID 11544256, PMID 8196765, PMID 24374639, PMID 7608137, PMID 1332308, PMID 8972579, PMID 8203164

Pathway: Cardiolipin Biosynthesis CL(14:0/14:1(9Z)/18:1(11Z)/22:0) (SMP0007759, PW008617)